A KEGG organism pathway
Organism: Francisella philomiragia GA01-2801 (Prokaryotes > Bacteria > other Gammaproteobacteria > Francisella)
Genes are placed on KEGG's reference pathway by orthology. The organism may not use every step.

Genes
rpoB (LA02_697): DNA-directed RNA polymerase, beta subunit [K03043; EC 2.7.7.6]
rpoC (LA02_698): DNA-directed RNA polymerase, beta' subunit [K03046; EC 2.7.7.6]
rpoA (LA02_931): DNA-directed RNA polymerase, alpha subunit [K03040; EC 2.7.7.6]
rpoA (LA02_175): DNA-directed RNA polymerase, alpha subunit [K03040; EC 2.7.7.6]
rpoZ (LA02_1838): DNA-directed RNA polymerase, omega subunit [K03060; EC 2.7.7.6]

The pathway described above: RNA polymerase - Francisella philomiragia GA01-2801
KEGG pathway fpj03020
Class: Genetic Information Processing > Transcription
